AGORA2 Staphylococcus aureus M0539: Heme synthesis
Organism: Staphylococcus aureus M0539
10 reactions and 10 genes.

reaction | equation | compartment | EC | gene rule | PMID
G1SAT: glutamate-1-semialdehyde aminotransferase | L-Glutamate 1-semialdehyde <=> 5-Amino-4-oxopentanoate | cytosol | 5.4.3.8 | U1S_RS13210 or U1S_RS12075 | -
PPBNGS: Porphobilinogen Synthase | 2 5-Amino-4-oxopentanoate => 2 Water + proton + Porphobilinogen | cytosol | 4.2.1.24 | U1S_RS12080 | -
HMBS: Hydroxymethylbilane Synthase | Water + 4 Porphobilinogen => Hydroxymethylbilane + 4 Ammonium | cytosol | 2.5.1.61, 4.3.1.8 | U1S_RS12090 | -
UPP3S: Uroporphyrinogen-Iii Synthase | Hydroxymethylbilane => Water + Uroporphyrinogen III | cytosol | 4.2.1.75 | U1S_RS12085 | -
UPPDC1: Uroporphyrinogen Decarboxylase (Uroporphyrinogen Iii) | 4 proton + Uroporphyrinogen III => 4 Carbon dioxide + Coproporphyrinogen III | cytosol | 4.1.1.37 | U1S_RS12910 | -
CPPPGO: Coproporphyrinogen Oxidase (O2 Required) | Coproporphyrinogen III + 2 proton + O2 => 2 Carbon dioxide + 2 Water + Protoporphyrinogen IX | cytosol | 1.3.3.3 | U1S_RS11705 | -
PPPH: protoporphyrin hydrolase | 3 O2 + 2 Protoporphyrinogen IX => 6 Water + 2 Protoporphyrin | cytosol | 1.3.3.4 | U1S_RS12900 | -
FCLTc: Ferrochelatase, Cytosol | Fe2+ + Protoporphyrin => 2 proton + Protoheme | cytosol | - | U1S_RS12905 | -
HEMEOS: Heme O synthase | Farnesyl diphosphate + Water + Protoheme => Heme O + Diphosphate | cytosol | 2.5.1.- | U1S_RS17845 | -
UPPDC2b: uroporphyrinogen decarboxylase (uroporphyrinogen I) | UroporphyrinogenI + 4 proton => 4 Carbon dioxide + Coproporphyrinogen I | cytosol | 4.1.1.37 | U1S_RS12910 | -

Genes: U1S_RS11705, U1S_RS12905, U1S_RS13210, U1S_RS12075, U1S_RS17845, U1S_RS12090, U1S_RS12080, U1S_RS12900, U1S_RS12085, U1S_RS12910